Biosynthesis of cofactors - Ralstonia solanacearum UY031 (part 1 of 2)
KEGG pathway rsy01240
Organism: Ralstonia solanacearum UY031 (Prokaryotes > Bacteria > Betaproteobacteria > Ralstonia)
The steps and any description are KEGG's general ones. This genome's genes are matched to them by orthology.
Only part of this genome's gene assignments is listed here.
Class: Pathway map

[Cobalamin biosynthesis, cobyrinate a,c-diamide => cobalamin (module M00122, complete in this genome)]
Step 1: Cob(II)yrinate a,c diamide => Adenosyl cobyrinate a,c diamide. 2 ATP + 2 Cob(II)yrinate a,c diamide + [Reduced NADPH---hemoprotein reductase] <=> 2 Triphosphate + 2 Adenosyl cobyrinate a,c diamide + [Oxidized NADPH---hemoprotein reductase] (R12184, EC 2.5.1.17). Catalysed by cob(I)alamin adenosyltransferase: yvqK (RSUY_07990); cob(I)alamin adenosyltransferase: cobO (RSUY_38280).
Step 2: Adenosyl cobyrinate a,c diamide => Adenosyl cobyrinate hexaamide. Adenosyl cobyrinate a,c diamide + 4 L-Glutamine + 4 ATP + 4 H2O <=> Adenosyl cobyrinate hexaamide + 4 L-Glutamate + 4 Orthophosphate + 4 ADP (R05225, EC 6.3.5.10). Catalysed by adenosylcobyric acid synthase: cobQ (RSUY_24730).
Step 3: Adenosyl cobyrinate hexaamide => Adenosyl cobinamide. ATP + Adenosyl cobyrinate hexaamide + (R)-1-Aminopropan-2-ol <=> ADP + Orthophosphate + Adenosyl cobinamide (R07302, EC 6.3.1.10). Catalysed by cobalamin biosynthesis protein CobC: cobD_2 (RSUY_24760); adenosylcobinamide-phosphate synthase: RSUY_13570, cobD_1 (RSUY_24750).
Step 4: Adenosyl cobinamide => Adenosyl cobinamide phosphate. Adenosyl cobinamide + ATP <=> Adenosyl cobinamide phosphate + ADP (R05221, EC 2.7.1.156). Catalysed by adenosylcobinamide kinase / adenosylcobinamide-phosphate guanylyltransferase: cobU (RSUY_24740). Alternatively: Adenosyl cobinamide + GTP <=> Adenosyl cobinamide phosphate + GDP (R06558, EC 2.7.1.156). Catalysed by adenosylcobinamide kinase / adenosylcobinamide-phosphate guanylyltransferase: cobU.
* Alternative to steps 3-4: Adenosyl cobyrinate hexaamide => Adenosyl cobinamide phosphate. Adenosyl cobyrinate hexaamide + D-1-Aminopropan-2-ol O-phosphate + ATP <=> Adenosyl cobinamide phosphate + ADP + Orthophosphate (R06529, EC 6.3.1.10). Catalysed by cobalamin biosynthesis protein CobC: cobD_2; adenosylcobinamide-phosphate synthase: RSUY_13570, cobD_1.
Step 5: Adenosyl cobinamide phosphate => Adenosine-GDP-cobinamide. Adenosyl cobinamide phosphate + GTP <=> Adenosine-GDP-cobinamide + Diphosphate (R05222, EC 2.7.7.62). Catalysed by adenosylcobinamide kinase / adenosylcobinamide-phosphate guanylyltransferase: cobU.
Step 6: New starting compound: Dimethylbenzimidazole => N1-(5-Phospho-alpha-D-ribosyl)-5,6-dimethylbenzimidazole. Nicotinate D-ribonucleotide + Dimethylbenzimidazole <=> Nicotinate + N1-(5-Phospho-alpha-D-ribosyl)-5,6-dimethylbenzimidazole + H+ (R04148, EC 2.4.2.21). Catalysed by nicotinate-nucleotide--dimethylbenzimidazole phosphoribosyltransferase: RSUY_24800.
Step 7: N1-(5-Phospho-alpha-D-ribosyl)-5,6-dimethylbenzimidazole => alpha-Ribazole. N1-(5-Phospho-alpha-D-ribosyl)-5,6-dimethylbenzimidazole + H2O <=> alpha-Ribazole + Orthophosphate (R04594, EC 3.1.3.73). Catalysed by alpha-ribazole phosphatase: pspA_1 (RSUY_24780).
Step 8: Adenosine-GDP-cobinamide + alpha-Ribazole => Cobamide coenzyme. Cobamide coenzyme + GMP <=> Adenosine-GDP-cobinamide + alpha-Ribazole (R05223, EC 2.7.8.26). Catalysed by adenosylcobinamide-GDP ribazoletransferase: cobS (RSUY_24790).

[Tetrahydrofolate biosynthesis, GTP => THF (module M00126, complete in this genome)]
Step 1: GTP => Formamidopyrimidine nucleoside triphosphate. GTP + H2O <=> Formamidopyrimidine nucleoside triphosphate (R00428, EC 3.5.4.16). Catalysed by GTP cyclohydrolase IB: RSUY_12350.
Step 2: Formamidopyrimidine nucleoside triphosphate => 2,5-Diaminopyrimidine nucleoside triphosphate. Formamidopyrimidine nucleoside triphosphate + H2O <=> 2,5-Diaminopyrimidine nucleoside triphosphate + Formate (R05046, EC 3.5.4.16). Catalysed by GTP cyclohydrolase IB: RSUY_12350.
Step 3: 2,5-Diaminopyrimidine nucleoside triphosphate <=> 2,5-Diamino-6-(5'-triphosphoryl-3',4'-trihydroxy-2'-oxopentyl)-amino-4-oxopyrimidine (R05048, EC 3.5.4.16). Catalysed by GTP cyclohydrolase IB: RSUY_12350.
Step 4: 2,5-Diamino-6-(5'-triphosphoryl-3',4'-trihydroxy-2'-oxopentyl)-amino-4-oxopyrimidine => 7,8-Dihydroneopterin 3'-triphosphate. 7,8-Dihydroneopterin 3'-triphosphate + H2O <=> 2,5-Diamino-6-(5'-triphosphoryl-3',4'-trihydroxy-2'-oxopentyl)-amino-4-oxopyrimidine (R04639, EC 3.5.4.16). Catalysed by GTP cyclohydrolase IB: RSUY_12350.
Step 5: 7,8-Dihydroneopterin 3'-triphosphate => Dihydroneopterin phosphate. 7,8-Dihydroneopterin 3'-triphosphate + H2O <=> Dihydroneopterin phosphate + Diphosphate (R04638, EC 3.6.1.67). Catalysed by dihydroneopterin triphosphate diphosphatase: nudB (RSUY_28010).
Step 6: Dihydroneopterin phosphate => 7,8-Dihydroneopterin. Reaction R04621.
* Alternative to steps 5-6: 7,8-Dihydroneopterin 3'-triphosphate => 7,8-Dihydroneopterin. 7,8-Dihydroneopterin 3'-triphosphate + 3 H2O <=> 7,8-Dihydroneopterin + 3 Orthophosphate (R04620, EC 3.1.3.1). Catalysed by alkaline phosphatase: phoA_1 (RSUY_31460), phoA_2 (RSUY_31470).
Step 7: 7,8-Dihydroneopterin => 6-(Hydroxymethyl)-7,8-dihydropterin. 7,8-Dihydroneopterin <=> Glycolaldehyde + 6-(Hydroxymethyl)-7,8-dihydropterin (R03504, EC 4.1.2.25). Catalysed by 7,8-dihydroneopterin aldolase/epimerase/oxygenase: RSUY_30900.
Step 8: 6-(Hydroxymethyl)-7,8-dihydropterin => 6-Hydroxymethyl-7,8-dihydropterin diphosphate. ATP + 6-(Hydroxymethyl)-7,8-dihydropterin <=> AMP + 6-Hydroxymethyl-7,8-dihydropterin diphosphate (R03503, EC 2.7.6.3). Catalysed by 2-amino-4-hydroxy-6-hydroxymethyldihydropteridine diphosphokinase: folK (RSUY_08330).
Step 9: From the product of step 7: 6-(Hydroxymethyl)-7,8-dihydropterin => Dihydropteroate. 6-(Hydroxymethyl)-7,8-dihydropterin + 4-Aminobenzoate <=> Dihydropteroate + H2O (R03066, EC 2.5.1.15). Catalysed by dihydropteroate synthase: folP (RSUY_21970).
Step 10: From the product of step 8: 6-Hydroxymethyl-7,8-dihydropterin diphosphate => Dihydropteroate. 6-Hydroxymethyl-7,8-dihydropterin diphosphate + 4-Aminobenzoate <=> Diphosphate + Dihydropteroate (R03067, EC 2.5.1.15). Catalysed by dihydropteroate synthase: folP.
Step 11: Dihydropteroate => Dihydrofolate. ATP + Dihydropteroate + L-Glutamate <=> ADP + Orthophosphate + Dihydrofolate (R02237, EC 6.3.2.12, 6.3.2.17). Catalysed by dihydrofolate synthase / folylpolyglutamate synthase: folC (RSUY_22860).
Step 12: Dihydrofolate <=> Tetrahydrofolate. Tetrahydrofolate + NAD+ <=> Dihydrofolate + NADH + H+ (R00936, EC 1.5.1.3). Catalysed by dihydrofolate reductase: dfrA (RSUY_13650). Alternatively: Tetrahydrofolate + NADP+ <=> Dihydrofolate + NADPH + H+ (R00939, EC 1.5.1.3). Catalysed by dihydrofolate reductase: dfrA.

[Heme biosynthesis, plants and bacteria, glutamate => heme (module M00121, complete in this genome)]
Step 1: L-Glutamate => L-Glutamyl-tRNA(Glu). Reaction R05578.
Step 2: L-Glutamyl-tRNA(Glu) => (S)-4-Amino-5-oxopentanoate. L-Glutamyl-tRNA(Glu) + NADPH + H+ <=> (S)-4-Amino-5-oxopentanoate + tRNA(Glu) + NADP+ (R04109, EC 1.2.1.70). Catalysed by glutamyl-tRNA reductase: hemA (RSUY_05710).
Step 3: (S)-4-Amino-5-oxopentanoate => 5-Aminolevulinate. 5-Aminolevulinate <=> (S)-4-Amino-5-oxopentanoate (R02272, EC 5.4.3.8). Catalysed by glutamate-1-semialdehyde 2,1-aminomutase: hemL (RSUY_08830).
Step 4: 5-Aminolevulinate => Porphobilinogen. 2 5-Aminolevulinate <=> Porphobilinogen + 2 H2O (R00036, EC 4.2.1.24). Catalysed by porphobilinogen synthase: hemB (RSUY_04820).
Step 5: Porphobilinogen => Hydroxymethylbilane. 4 Porphobilinogen + H2O <=> Hydroxymethylbilane + 4 Ammonia (R00084, EC 2.5.1.61). Catalysed by hydroxymethylbilane synthase: hemC (RSUY_24400).
Step 6: Hydroxymethylbilane => Uroporphyrinogen III. Hydroxymethylbilane <=> Uroporphyrinogen III + H2O (R03165, EC 4.2.1.75). Catalysed by uroporphyrinogen III methyltransferase / synthase: hemD (RSUY_24390).
Step 7: Uroporphyrinogen III => Coproporphyrinogen III. Reaction R03197.
Step 8: Coproporphyrinogen III => Protoporphyrinogen IX. Coproporphyrinogen III + 2 S-Adenosyl-L-methionine <=> Protoporphyrinogen IX + 2 CO2 + 2 L-Methionine + 2 5'-Deoxyadenosine (R06895, EC 1.3.98.3). Catalysed by oxygen-independent coproporphyrinogen III oxidase: hemN_1 (RSUY_02120).
Step 9: Protoporphyrinogen IX => Protoporphyrin. Protoporphyrinogen IX + 3 Acceptor <=> Protoporphyrin + 3 Reduced acceptor (R12605, EC 1.3.99.-). Catalysed by protoporphyrinogen IX oxidase: RSUY_07240.
Step 10: Protoporphyrin => Heme. Protoporphyrin + Fe2+ <=> Heme + 2 H+ (R00310, EC 4.98.1.1). Catalysed by protoporphyrin/coproporphyrin ferrochelatase: hemH (RSUY_08190).

[NAD biosynthesis, aspartate => quinolinate => NAD (module M00115, complete in this genome)]
Step 1: L-Aspartate => Iminoaspartate. L-Aspartate + Oxygen <=> Iminoaspartate + Hydrogen peroxide (R00481, EC 1.4.3.16). Catalysed by L-aspartate oxidase: nadB_1 (RSUY_25270), nadB_2 (RSUY_45070). Alternatively: L-Aspartate + NAD+ <=> Iminoaspartate + NADH + H+ (R07410, EC 1.4.1.21). Catalysed by aspartate dehydrogenase: nadX (RSUY_39230). Alternatively: L-Aspartate + NADP+ <=> Iminoaspartate + NADPH + H+ (R07407, EC 1.4.1.21). Catalysed by aspartate dehydrogenase: nadX.
Step 2: Iminoaspartate => Quinolinate. Quinolinate + 2 H2O + Orthophosphate <=> Iminoaspartate + Glycerone phosphate (R04292, EC 2.5.1.72). Catalysed by quinolinate synthase: nadA (RSUY_25290).
Step 3: Quinolinate => Nicotinate D-ribonucleotide. Nicotinate D-ribonucleotide + Diphosphate + CO2 <=> Quinolinate + 5-Phospho-alpha-D-ribose 1-diphosphate (R03348, EC 2.4.2.19). Catalysed by nicotinate-nucleotide pyrophosphorylase (carboxylating): nadC (RSUY_25280).
Step 4: Nicotinate D-ribonucleotide => Deamino-NAD+. ATP + Nicotinate D-ribonucleotide <=> Diphosphate + Deamino-NAD+ (R03005, EC 2.7.7.18). Catalysed by nicotinate-nucleotide adenylyltransferase: nadD (RSUY_12640).
Step 5: Deamino-NAD+ => NAD+. ATP + Deamino-NAD+ + L-Glutamine + H2O <=> AMP + Diphosphate + NAD+ + L-Glutamate (R00257, EC 6.3.5.1). Catalysed by NAD+ synthase (glutamine-hydrolysing): nadE (RSUY_24300).

[Pyrimidine ribonucleotide biosynthesis, UMP => UDP/UTP,CDP/CTP (module M00052, complete in this genome)]
Step 1: UMP <=> UDP. ATP + UMP <=> ADP + UDP (R00158, EC 2.7.4.22). Catalysed by uridylate kinase: pyrH (RSUY_18440).
Step 2: UDP <=> UTP. ATP + UDP <=> ADP + UTP (R00156, EC 2.7.4.6). Catalysed by nucleoside-diphosphate kinase: RSUY_16390.
Step 3: UTP => CTP. ATP + UTP + Ammonia <=> ADP + Orthophosphate + CTP (R00571, EC 6.3.4.2). Catalysed by CTP synthase: RSUY_15430. Alternatively: ATP + UTP + L-Glutamine + H2O <=> ADP + Orthophosphate + CTP + L-Glutamate (R00573, EC 6.3.4.2). Catalysed by CTP synthase: RSUY_15430.
Step 4: CTP <=> CDP. ATP + CDP <=> ADP + CTP (R00570, EC 2.7.4.6). Catalysed by nucleoside-diphosphate kinase: RSUY_16390.

[Biotin biosynthesis, pimeloyl-ACP/CoA => biotin (module M00123, complete in this genome)]
Step 1: Pimeloyl-[acyl-carrier protein] => 8-Amino-7-oxononanoate. Pimeloyl-[acyl-carrier protein] + L-Alanine <=> 8-Amino-7-oxononanoate + Acyl-carrier protein + CO2 (R10124, EC 2.3.1.47). Catalysed by 8-amino-7-oxononanoate synthase: bioF (RSUY_19310).
Step 2: New starting compound: Pimeloyl-CoA => 8-Amino-7-oxononanoate. Pimeloyl-CoA + L-Alanine <=> 8-Amino-7-oxononanoate + CoA + CO2 (R03210, EC 2.3.1.47). Catalysed by 8-amino-7-oxononanoate synthase: bioF.
Step 3: 8-Amino-7-oxononanoate => 7,8-Diaminononanoate. S-Adenosyl-L-methionine + 8-Amino-7-oxononanoate <=> S-Adenosyl-4-methylthio-2-oxobutanoate + 7,8-Diaminononanoate (R03231, EC 2.6.1.62). Catalysed by adenosylmethionine---8-amino-7-oxononanoate aminotransferase: bioA_1 (RSUY_19300).
Step 4: 7,8-Diaminononanoate => Dethiobiotin. ATP + 7,8-Diaminononanoate + CO2 <=> ADP + Orthophosphate + Dethiobiotin (R03182, EC 6.3.3.3). Catalysed by dethiobiotin synthetase: bioD1 (RSUY_19320).
Step 5: Dethiobiotin => Biotin. Dethiobiotin + Sulfur donor + 2 S-Adenosyl-L-methionine + 2 e- + 2 H+ <=> Biotin + 2 L-Methionine + 2 5'-Deoxyadenosine (R01078, EC 2.8.1.6). Catalysed by biotin synthase: bioB (RSUY_30160).

[Molybdenum cofactor biosynthesis, GTP => molybdenum cofactor (module M00880, complete in this genome)]
Step 1: GTP => (8S)-3',8-Cyclo-7,8-dihydroguanosine 5'-triphosphate. GTP + S-Adenosyl-L-methionine + Reduced acceptor <=> (8S)-3',8-Cyclo-7,8-dihydroguanosine 5'-triphosphate + 5'-Deoxyadenosine + L-Methionine + Acceptor (R09394, EC 4.1.99.22). Catalysed by GTP 3',8-cyclase: moaA (RSUY_14580).
Step 2: (8S)-3',8-Cyclo-7,8-dihydroguanosine 5'-triphosphate => Precursor Z. (8S)-3',8-Cyclo-7,8-dihydroguanosine 5'-triphosphate + H2O <=> Precursor Z + Diphosphate (R11372, EC 4.6.1.17). Catalysed by cyclic pyranopterin monophosphate synthase: moaC (RSUY_26960).
Step 3: Precursor Z => Molybdopterin. Precursor Z + 2 Thiocarboxy-[sulfur-carrier protein] <=> Molybdopterin + 2 Sulfur-carrier protein (R09395, EC 2.8.1.12). Catalysed by molybdopterin synthase catalytic subunit: moaE (RSUY_17700).
Step 4: Molybdopterin => Adenylated molybdopterin. ATP + Molybdopterin <=> Diphosphate + Adenylated molybdopterin (R09726, EC 2.7.7.75). Catalysed by molybdopterin adenylyltransferase: mog (RSUY_13620).
Step 5: Adenylated molybdopterin => Molybdoenzyme molybdenum cofactor. Adenylated molybdopterin + Molybdate <=> Molybdoenzyme molybdenum cofactor + AMP + H2O (R09735, EC 2.10.1.1). Catalysed by molybdopterin molybdotransferase: moeA_1 (RSUY_14560), moeA_2 (RSUY_17680).

[Lipoic acid biosynthesis, plants and bacteria, octanoyl-ACP => dihydrolipoyl-E2/H (module M00881, complete in this genome)]
Step 1: Octanoyl-[acp] => [Lipoyl-carrier protein E2]-N6-octanoyl-L-lysine. Octanoyl-[acp] + Lipoyl-carrier protein E2 <=> [Lipoyl-carrier protein E2]-N6-octanoyl-L-lysine + Acyl-carrier protein (R12427, EC 2.3.1.181). Catalysed by lipoyl(octanoyl) transferase: RSUY_29520.
Step 2: [Lipoyl-carrier protein E2]-N6-octanoyl-L-lysine => Enzyme N6-(dihydrolipoyl)lysine. [Lipoyl-carrier protein E2]-N6-octanoyl-L-lysine + [Fe-S] cluster scaffold protein carrying a [4Fe-4S]2+ cluster + 2 S-Adenosyl-L-methionine + 2 Reduced [2Fe-2S] ferredoxin + 8 H+ <=> Enzyme N6-(dihydrolipoyl)lysine + [Fe-S] cluster scaffold protein + 2 Hydrogen sulfide + 4 Fe2+ + 2 L-Methionine + 2 5'-Deoxyadenosine + 2 Oxidized [2Fe-2S] ferredoxin (R12423, EC 2.8.1.8). Catalysed by lipoyl synthase: lipA (RSUY_29530).
Step 3: From the substrate of step 1: Octanoyl-[acp] => [Glycine cleavage system H]-N6-octanoyl-L-lysine. Octanoyl-[acp] + Glycine cleavage system H <=> [Glycine cleavage system H]-N6-octanoyl-L-lysine + Acyl-carrier protein (R12428, EC 2.3.1.181). Catalysed by lipoyl(octanoyl) transferase: RSUY_29520.
Step 4: [Glycine cleavage system H]-N6-octanoyl-L-lysine => Dihydrolipoylprotein. [Glycine cleavage system H]-N6-octanoyl-L-lysine + [Fe-S] cluster scaffold protein carrying a [4Fe-4S]2+ cluster + 2 S-Adenosyl-L-methionine + 2 Reduced [2Fe-2S] ferredoxin + 8 H+ <=> Dihydrolipoylprotein + [Fe-S] cluster scaffold protein + 2 Hydrogen sulfide + 4 Fe2+ + 2 L-Methionine + 2 5'-Deoxyadenosine + 2 Oxidized [2Fe-2S] ferredoxin (R12424, EC 2.8.1.8). Catalysed by lipoyl synthase: lipA.

[Pantothenate biosynthesis, valine/L-aspartate => pantothenate (module M00119, complete in this genome)]
Step 1: L-Valine <=> 3-Methyl-2-oxobutanoic acid. L-Valine + 2-Oxoglutarate <=> 3-Methyl-2-oxobutanoic acid + L-Glutamate (R01214, EC 2.6.1.42). Catalysed by branched-chain amino acid aminotransferase: ilvE_1 (RSUY_26890), ilvE_2 (RSUY_37100).
Step 2: 3-Methyl-2-oxobutanoic acid => 2-Dehydropantoate. Reaction R01226.
Step 3: 2-Dehydropantoate => (R)-Pantoate. Reaction R02472.
Step 4: New starting compound: L-Aspartate => beta-Alanine. L-Aspartate <=> beta-Alanine + CO2 (R00489, EC 4.1.1.11). Catalysed by aspartate 1-decarboxylase: RSUY_07330.
Step 5: (R)-Pantoate + beta-Alanine => Pantothenate. ATP + (R)-Pantoate + beta-Alanine <=> AMP + Diphosphate + Pantothenate (R02473, EC 6.3.2.1). Catalysed by pantoate--beta-alanine ligase: RSUY_24710.

[Coenzyme A biosynthesis, pantothenate => CoA (module M00120, complete in this genome)]
Step 1: Pantothenate => D-4'-Phosphopantothenate. Reaction R03018.
Step 2: D-4'-Phosphopantothenate => (R)-4'-Phosphopantothenoyl-L-cysteine. CTP + D-4'-Phosphopantothenate + L-Cysteine <=> CMP + Diphosphate + (R)-4'-Phosphopantothenoyl-L-cysteine (R04231, EC 6.3.2.5). Catalysed by phosphopantothenoylcysteine decarboxylase / phosphopantothenate---cysteine ligase: coaBC (RSUY_25420).
Step 3: (R)-4'-Phosphopantothenoyl-L-cysteine => Pantetheine 4'-phosphate. (R)-4'-Phosphopantothenoyl-L-cysteine <=> Pantetheine 4'-phosphate + CO2 (R03269, EC 4.1.1.36). Catalysed by phosphopantothenoylcysteine decarboxylase / phosphopantothenate---cysteine ligase: coaBC.
Step 4: Pantetheine 4'-phosphate => Dephospho-CoA. Reaction R03035.
Step 5: Dephospho-CoA => CoA. ATP + Dephospho-CoA <=> ADP + CoA (R00130, EC 2.7.1.24). Catalysed by dephospho-CoA kinase: coaE (RSUY_06490).

[Adenine ribonucleotide biosynthesis, IMP => ADP,ATP (module M00049, complete in this genome)]
Step 1: IMP => N6-(1,2-Dicarboxyethyl)-AMP. Reaction R01135.
Step 2: N6-(1,2-Dicarboxyethyl)-AMP => AMP. N6-(1,2-Dicarboxyethyl)-AMP <=> Fumarate + AMP (R01083, EC 4.3.2.2). Catalysed by adenylosuccinate lyase: purB (RSUY_07440).
Step 3: AMP => ADP. Reaction R00127 or R00333.
Step 4: ADP => ATP. ATP + NDP <=> ADP + Nucleoside triphosphate (R00331, EC 2.7.4.6). Catalysed by nucleoside-diphosphate kinase: RSUY_16390.

[Riboflavin biosynthesis, plants and bacteria, GTP => riboflavin/FMN/FAD (module M00125, partly present)]
Step 1: GTP => 2,5-Diamino-6-(5-phospho-D-ribosylamino)pyrimidin-4(3H)-one. GTP + 4 H2O <=> Formate + 2,5-Diamino-6-(5-phospho-D-ribosylamino)pyrimidin-4(3H)-one + 2 Orthophosphate (R00425, EC 3.5.4.25). Catalysed by GTP cyclohydrolase II: ribA (RSUY_44260); 3,4-dihydroxy 2-butanone 4-phosphate synthase / GTP cyclohydrolase II: RSUY_09320.
Step 2: 2,5-Diamino-6-(5-phospho-D-ribosylamino)pyrimidin-4(3H)-one => 5-Amino-6-(5'-phosphoribosylamino)uracil. 2,5-Diamino-6-(5-phospho-D-ribosylamino)pyrimidin-4(3H)-one + H2O <=> 5-Amino-6-(5'-phosphoribosylamino)uracil + Ammonia (R03459, EC 3.5.4.26). Catalysed by diaminohydroxyphosphoribosylaminopyrimidine deaminase / 5-amino-6-(5-phosphoribosylamino)uracil reductase: ribD (RSUY_09340).
Step 3: 5-Amino-6-(5'-phosphoribosylamino)uracil => 5-Amino-6-(5'-phospho-D-ribitylamino)uracil. 5-Amino-6-(5'-phospho-D-ribitylamino)uracil + NADP+ <=> 5-Amino-6-(5'-phosphoribosylamino)uracil + NADPH + H+ (R03458, EC 1.1.1.193). Catalysed by diaminohydroxyphosphoribosylaminopyrimidine deaminase / 5-amino-6-(5-phosphoribosylamino)uracil reductase: ribD.
Step 4: 5-Amino-6-(5'-phospho-D-ribitylamino)uracil => 5-Amino-6-(1-D-ribitylamino)uracil. Reaction R07280.
Step 5: New starting compound: D-Ribulose 5-phosphate => L-3,4-Dihydroxybutan-2-one 4-phosphate. D-Ribulose 5-phosphate <=> L-3,4-Dihydroxybutan-2-one 4-phosphate + Formate (R07281, EC 4.1.99.12). Catalysed by 3,4-dihydroxy 2-butanone 4-phosphate synthase: ribB (RSUY_43700); 3,4-dihydroxy 2-butanone 4-phosphate synthase / GTP cyclohydrolase II: RSUY_09320.
Step 6: 5-Amino-6-(1-D-ribitylamino)uracil + L-3,4-Dihydroxybutan-2-one 4-phosphate => 6,7-Dimethyl-8-(D-ribityl)lumazine. 5-Amino-6-(1-D-ribitylamino)uracil + L-3,4-Dihydroxybutan-2-one 4-phosphate <=> 6,7-Dimethyl-8-(D-ribityl)lumazine + 2 H2O + Orthophosphate (R04457, EC 2.5.1.78). Catalysed by 6,7-dimethyl-8-ribityllumazine synthase: ribH (RSUY_09310).
Step 7: 6,7-Dimethyl-8-(D-ribityl)lumazine => Riboflavin. 2 6,7-Dimethyl-8-(D-ribityl)lumazine <=> Riboflavin + 5-Amino-6-(1-D-ribitylamino)uracil (R00066, EC 2.5.1.9). Catalysed by riboflavin synthase: ribE (RSUY_09330).
Step 8: Riboflavin => FMN. ATP + Riboflavin <=> ADP + FMN (R00549, EC 2.7.1.26). Catalysed by riboflavin kinase / FMN adenylyltransferase: ribF (RSUY_25380).
Step 9: FMN => FAD. ATP + FMN <=> Diphosphate + FAD (R00161, EC 2.7.7.2). Catalysed by riboflavin kinase / FMN adenylyltransferase: ribF.

[Ubiquinone biosynthesis, prokaryotes, chorismate (+ polyprenyl-PP) => ubiquinol (module M00117, partly present)]
Step 1: Chorismate <=> 4-Hydroxybenzoate. 4-Hydroxybenzoate + Pyruvate <=> Chorismate (R01302, EC 4.1.3.40). Catalysed by chorismate lyase: RSUY_06960.
Step 2: 4-Hydroxybenzoate + all-trans-Polyprenyl diphosphate => 4-Hydroxy-3-polyprenylbenzoate. all-trans-Polyprenyl diphosphate + 4-Hydroxybenzoate <=> 4-Hydroxy-3-polyprenylbenzoate + Diphosphate (R05000, EC 2.5.1.39). Catalysed by 4-hydroxybenzoate polyprenyltransferase: ubiA (RSUY_07770).
Step 3: 4-Hydroxy-3-polyprenylbenzoate => 2-Polyprenylphenol. 2-Polyprenylphenol + CO2 <=> 4-Hydroxy-3-polyprenylbenzoate (R04985, EC 4.1.1.98). Catalysed by 4-hydroxy-3-polyprenylbenzoate decarboxylase: ubiD (RSUY_09270); flavin prenyltransferase: ubiX (RSUY_05660).
Step 4: 2-Polyprenylphenol => 2-Polyprenyl-6-hydroxyphenol. Reaction R08768.
Step 5: 2-Polyprenyl-6-hydroxyphenol => 2-Polyprenyl-6-methoxyphenol. 2-Polyprenyl-6-hydroxyphenol + S-Adenosyl-L-methionine <=> 2-Polyprenyl-6-methoxyphenol + S-Adenosyl-L-homocysteine (R08769, EC 2.1.1.222). Catalysed by 2-polyprenyl-6-hydroxyphenyl methylase / 3-demethylubiquinone-9 3-methyltransferase: RSUY_10960.
Step 6: 2-Polyprenyl-6-methoxyphenol => 2-Methoxy-6-all-trans-polyprenyl-1,4-benzoquinol. 2-Polyprenyl-6-methoxyphenol + Oxygen <=> 2-Methoxy-6-all-trans-polyprenyl-1,4-benzoquinol + H2O (R12658, EC 1.14.13.-). Catalysed by 2-octaprenyl-6-methoxyphenol hydroxylase: ubiH (RSUY_27540).
